A KEGG organism pathway
Organism: Pseudomonas chlororaphis subsp. aurantiaca (Prokaryotes > Bacteria > other Gammaproteobacteria > Pseudomonas)
Derived from the reference map by orthology, which does not show that the pathway is active here.

Reaction sequence 1:
Step 1: Oxaloacetate => Phosphoenolpyruvate. ATP + Oxaloacetate <=> ADP + Phosphoenolpyruvate + CO2 (R00341, EC 4.1.1.49). Catalysed by phosphoenolpyruvate carboxykinase (ATP): JM49_29020.
Step 2: Phosphoenolpyruvate <=> 2-Phospho-D-glycerate. 2-Phospho-D-glycerate <=> Phosphoenolpyruvate + H2O (R00658, EC 4.2.1.11). Catalysed by enolase 1/2/3: eno (JM49_24325).
Step 3: 2-Phospho-D-glycerate <=> 3-Phospho-D-glycerate (R01518, EC 5.4.2.12). Catalysed by 2,3-bisphosphoglycerate-independent phosphoglycerate mutase: JM49_28480.
Step 4: 3-Phospho-D-glycerate <=> 3-Phospho-D-glyceroyl phosphate. ATP + 3-Phospho-D-glycerate <=> ADP + 3-Phospho-D-glyceroyl phosphate (R01512, EC 2.7.2.3). Catalysed by phosphoglycerate kinase: JM49_02460.
Step 5: 3-Phospho-D-glyceroyl phosphate <=> D-Glyceraldehyde 3-phosphate. D-Glyceraldehyde 3-phosphate + Orthophosphate + NAD+ <=> 3-Phospho-D-glyceroyl phosphate + NADH + H+ (R01061, EC 1.2.1.12). Catalysed by glyceraldehyde 3-phosphate dehydrogenase (phosphorylating): gapA (JM49_07800), JM49_20430.
Step 6: D-Glyceraldehyde 3-phosphate <=> Glycerone phosphate (R01015, EC 5.3.1.1). Catalysed by triosephosphate isomerase (TIM): JM49_26125.
Step 7: Glycerone phosphate + D-Glyceraldehyde 3-phosphate <=> D-Fructose 1,6-bisphosphate. D-Fructose 1,6-bisphosphate <=> Glycerone phosphate + D-Glyceraldehyde 3-phosphate (R01068, EC 4.1.2.13). Catalysed by fructose-bisphosphate aldolase, class II: JM49_02475.
Step 8: D-Fructose 1,6-bisphosphate => D-Fructose 6-phosphate. D-Fructose 1,6-bisphosphate + H2O <=> D-Fructose 6-phosphate + Orthophosphate (R00762, EC 3.1.3.11). Catalysed by fructose-1,6-bisphosphatase I: JM49_28385.

Reaction sequence 2:
Step 1: Pyruvate + Thiamin diphosphate => 2-(alpha-Hydroxyethyl)thiamine diphosphate. Pyruvate + Thiamin diphosphate <=> 2-(alpha-Hydroxyethyl)thiamine diphosphate + CO2 (R00014, EC 1.2.4.1). Catalysed by pyruvate dehydrogenase E1 component: aceE (JM49_27835).
Step 2: 2-(alpha-Hydroxyethyl)thiamine diphosphate + Enzyme N6-(lipoyl)lysine <=> [Dihydrolipoyllysine-residue acetyltransferase] S-acetyldihydrolipoyllysine + Thiamin diphosphate (R03270, EC 1.2.4.1). Catalysed by pyruvate dehydrogenase E1 component: aceE.
Step 3: [Dihydrolipoyllysine-residue acetyltransferase] S-acetyldihydrolipoyllysine <=> Acetyl-CoA + Enzyme N6-(dihydrolipoyl)lysine. Acetyl-CoA + Enzyme N6-(dihydrolipoyl)lysine <=> CoA + [Dihydrolipoyllysine-residue acetyltransferase] S-acetyldihydrolipoyllysine (R02569, EC 2.3.1.12). Catalysed by pyruvate dehydrogenase E2 component (dihydrolipoyllysine-residue acetyltransferase): JM49_19765, JM49_27840.
- Alternative to steps 1-3: Pyruvate => Acetyl-CoA. Pyruvate + CoA + NAD+ <=> Acetyl-CoA + CO2 + NADH + H+ (R00209, EC 1.2.1.104). Catalysed by pyruvate dehydrogenase E1 component: aceE; dihydrolipoyl dehydrogenase: JM49_00365, JM49_18440, JM49_21700; pyruvate dehydrogenase E2 component (dihydrolipoyllysine-residue acetyltransferase): JM49_19765, JM49_27840.
Step 4: Enzyme N6-(dihydrolipoyl)lysine <=> Enzyme N6-(lipoyl)lysine. Enzyme N6-(dihydrolipoyl)lysine + NAD+ <=> Enzyme N6-(lipoyl)lysine + NADH + H+ (R07618, EC 1.8.1.4). Catalysed by dihydrolipoyl dehydrogenase: JM49_00365, JM49_18440, JM49_21700.

Reaction sequence 3 (genes listed for only part of it):
Step 1: alpha-D-Glucose => alpha-D-Glucose 6-phosphate. ATP + alpha-D-Glucose <=> ADP + alpha-D-Glucose 6-phosphate (R01786, EC 2.7.1.2). Catalysed by glucokinase: JM49_07810.
Step 2: alpha-D-Glucose 6-phosphate <=> D-Fructose 6-phosphate (R13199, EC 5.3.1.9). Catalysed by glucose-6-phosphate isomerase: JM49_04990.
Step 3: D-Fructose 6-phosphate => D-Fructose 1,6-bisphosphate. Reaction R00756 or R05805. No gene is listed for this step.
Step 4: D-Fructose 1,6-bisphosphate <=> Glycerone phosphate + D-Glyceraldehyde 3-phosphate. Reaction R01068 (JM49_02475), as in step 7 of reaction sequence 1.
Step 5: Glycerone phosphate <=> D-Glyceraldehyde 3-phosphate. Reaction R01015 (JM49_26125), as in step 6 of reaction sequence 1.
Step 6: D-Glyceraldehyde 3-phosphate <=> 3-Phospho-D-glyceroyl phosphate. Reaction R01061 (gapA, JM49_20430), as in step 5 of reaction sequence 1.
Step 7: 3-Phospho-D-glyceroyl phosphate <=> 3-Phospho-D-glycerate. Reaction R01512 (JM49_02460), as in step 4 of reaction sequence 1.
Step 8: 3-Phospho-D-glycerate <=> 2-Phospho-D-glycerate. Reaction R01518 (JM49_28480), as in step 3 of reaction sequence 1.
Step 9: 2-Phospho-D-glycerate <=> Phosphoenolpyruvate. Reaction R00658 (eno), as in step 2 of reaction sequence 1.
Step 10: Phosphoenolpyruvate => Pyruvate. ATP + Pyruvate <=> ADP + Phosphoenolpyruvate (R00200, EC 2.7.1.40). Catalysed by pyruvate kinase: JM49_07240, JM49_21880.

Further reactions:
- beta-D-Glucose => beta-D-Glucose 6-phosphate. ATP + beta-D-Glucose <=> ADP + beta-D-Glucose 6-phosphate (R01600, EC 2.7.1.2). Catalysed by glucokinase: JM49_07810.
- alpha-D-Glucose 6-phosphate <=> beta-D-Glucose 6-phosphate (R02739, EC 5.1.3.15, 5.3.1.9). Catalysed by glucose-6-phosphate 1-epimerase: JM49_00710; glucose-6-phosphate isomerase: JM49_04990.
- alpha-D-Glucose 6-phosphate <=> beta-D-Fructose 6-phosphate (R02740, EC 5.3.1.9). Catalysed by glucose-6-phosphate isomerase: JM49_04990.
- D-Glyceraldehyde 3-phosphate => 3-Phospho-D-glycerate. D-Glyceraldehyde 3-phosphate + NADP+ + H2O <=> 3-Phospho-D-glycerate + NADPH + H+ (R01058, EC 1.2.1.9). Catalysed by glyceraldehyde-3-phosphate dehydrogenase (NADP+): JM49_12080.
- Pyruvate <=> Phosphoenolpyruvate. ATP + Pyruvate + H2O <=> AMP + Phosphoenolpyruvate + Orthophosphate (R00199, EC 2.7.9.2). Catalysed by pyruvate, water dikinase: JM49_20885.
- Acetate => Acetyl-CoA. ATP + Acetate + CoA <=> AMP + Diphosphate + Acetyl-CoA (R00235, EC 6.2.1.1). Catalysed by acetyl-CoA synthetase: JM49_04985, JM49_08245, JM49_15685.
- Acetaldehyde <=> Acetate. Acetaldehyde + NAD+ + H2O <=> Acetate + NADH + H+ (R00710, EC 1.2.1.3). Catalysed by aldehyde dehydrogenase (NAD+): JM49_17595.
- Acetaldehyde <=> Acetate. Acetaldehyde + NADP+ + H2O <=> Acetate + NADPH + H+ (R00711, EC 1.2.1.-). Catalysed by aldehyde dehydrogenase: JM49_03995.
- Ethanol <=> Acetaldehyde. Ethanol + NADP+ <=> Acetaldehyde + NADPH + H+ (R00746, EC 1.1.1.2). Catalysed by alcohol dehydrogenase (NADP+): JM49_13075, JM49_21150.
- Ethanol <=> Acetaldehyde. Ethanol + NAD+ <=> Acetaldehyde + NADH + H+ (R00754, EC 1.1.1.1). Catalysed by S-(hydroxymethyl)glutathione dehydrogenase / alcohol dehydrogenase: JM49_24305; alcohol dehydrogenase: JM49_23355.
- D-Glucose 1-phosphate <=> alpha-D-Glucose 6-phosphate (R00959, EC 5.4.2.2). Catalysed by phosphoglucomutase: JM49_14430; phosphomannomutase / phosphoglucomutase: JM49_01035, JM49_09350.
- Ethanol => Acetaldehyde. Ethanol + Ubiquinone <=> Acetaldehyde + Ubiquinol (R09479, EC 1.1.5.5). Catalysed by alcohol dehydrogenase (quinone), cytochrome c subunit: JM49_15430, JM49_30275.

Name of this pathway: Glycolysis / Gluconeogenesis - Pseudomonas chlororaphis subsp. aurantiaca
KEGG pathway pcp00010
Class: Metabolism > Carbohydrate metabolism

Glycolysis is the process of converting glucose into pyruvate and generating small amounts of ATP (energy) and NADH (reducing power). It is a central pathway that produces important precursor metabolites: six-carbon compounds of glucose-6P and fructose-6P and three-carbon compounds of glycerone-P, glyceraldehyde-3P, glycerate-3P, phosphoenolpyruvate, and pyruvate. Acetyl-CoA, another important precursor metabolite, is produced by oxidative decarboxylation of pyruvate. When the enzyme genes of this pathway are examined in completely sequenced genomes, the reaction steps of three-carbon compounds from glycerone-P to pyruvate form a conserved core module, which is found in almost all organisms and which sometimes contains operon structures in bacterial genomes. Gluconeogenesis is a synthesis pathway of glucose from noncarbohydrate precursors. It is essentially a reversal of glycolysis with minor variations of alternative paths.

Modules complete in this genome:
- Glycolysis, core module involving three-carbon compounds (M00002)
- Gluconeogenesis, oxaloacetate => fructose-6P (M00003)
- Pyruvate oxidation, pyruvate => acetyl-CoA (M00307)
